One subsystem of Marvinbryantia_formatexigens_I_52_DSM_14469 (opencobra/cobratoolbox), a genome-scale metabolic model of Marvinbryantia formatexigens: 5 reactions and 9 genes.

1. glutamate racemase, EC 5.1.1.3
   D-Glutamate <=> L-glutamate(1-)  (cytosol)
   Genes: 478749.5.peg.2595

2. glutamine synthetase, EC 6.3.1.2
   L-glutamate(1-) + ATP + Ammonium => H+ + phosphate + ADP + L-glutamine  (cytosol)
   Genes: 478749.5.peg.2846 or 478749.5.peg.2919 or 478749.5.peg.805

3. L-Glutamate:NADP+ oxidoreductase (transaminating)
   NADP+ + 2 L-glutamate(1-) <=> H+ + NADPH + 2-Oxoglutarate + L-glutamine  (cytosol)
   Genes: (478749.5.peg.1136 and 478749.5.peg.1402) or (478749.5.peg.1136 and 478749.5.peg.1402 and 478749.5.peg.1651 and 478749.5.peg.1652) or (478749.5.peg.1651 and 478749.5.peg.1652)

4. glutamate dehydrogenase (NADP), EC 1.4.1.13, 1.4.1.3, 1.4.1.4
   NADP+ + H2O + L-glutamate(1-) <=> H+ + NADPH + 2-Oxoglutarate + Ammonium  (cytosol)
   Genes: 478749.5.peg.4203

5. glutamate synthase (NADPH), EC 1.4.1.13
   H+ + NADPH + 2-Oxoglutarate + L-glutamine => NADP+ + 2 L-glutamate(1-)  (cytosol)
   Genes: 478749.5.peg.1651 and (478749.5.peg.1136 or 478749.5.peg.1652)

Genes: 478749.5.peg.2846, 478749.5.peg.2919, 478749.5.peg.805, 478749.5.peg.4203, 478749.5.peg.1136, 478749.5.peg.1402, 478749.5.peg.1651, 478749.5.peg.1652, 478749.5.peg.2595

Subsystem: Glutamate metabolism